One subsystem of Haemophilus_parainfluenzae (ChildrenGutMicrobialGEMs), a genome-scale metabolic model of Parahaemophilus parainfluenzae: 7 reactions.

reaction | equation | compartment | EC | gene rule | PMID
1-Deoxy-D-xylulose-5-phosphate pyruvate-lyase (carboxylating) | H+ + Glyceraldehyde3-phosphate + Pyruvate -> 1-deoxy-D-xylulose5-phosphate + CO2 | cytosol | 2.2.1.7 | - | -
Thiamin hydrolase | H2O + Thiamin -> H+ + Toxopyrimidine + 4-Methyl-5--2-hydroxyethyl-thiazole | cytosol | 3.5.99.2 | - | -
ATP:4-amino-5-hydroxymethyl-2-methylpyrimidine 5-phosphotransferase | ATP + Toxopyrimidine <-> ADP + 4-Amino-5-phosphomethyl-2-methylpyrimidine | cytosol | 2.7.1.49 | - | -
ATP:4-amino-2-methyl-5-phosphomethylpyrimidine phosphotransferase | ATP + 4-Amino-5-phosphomethyl-2-methylpyrimidine <-> ADP + 4-Amino-2-methyl-5-diphosphomethylpyrimidine | cytosol | 2.7.4.7 | - | -
2-Methyl-4-amino-5-hydroxymethylpyrimidine-diphosphate:4-methyl-5- | H+ + 4-Methyl-5--2-phosphoethyl-thiazole + 4-Amino-2-methyl-5-diphosphomethylpyrimidine <-> PPi + Thiamine phosphate | cytosol | 2.5.1.3 | - | -
ATP:thiamin-phosphate phosphotransferase | ATP + Thiamine phosphate <-> ADP + TPP | cytosol | 2.7.4.16 | - | -
ATP:4-methyl-5-(2-hydroxyethyl)-thiazole 2-phosphotransferase | ATP + 4-Methyl-5--2-hydroxyethyl-thiazole <-> ADP + 4-Methyl-5--2-phosphoethyl-thiazole | cytosol | 2.7.1.50 | - | -

Subsystem: Thiamine metabolism